molybdenum cofactor biosynthesis in Nostoc punctiforme
Subsystem of Nostoc-punctiforme (paromita98/RECONSTRUCTION-OF-GENOME-SCALE-METABOLIC-MODEL), a genome-scale metabolic model of Nostoc punctiforme. It holds 3 reactions and 19 genes.

1. ATP phosphohydrolase (protein-secreting), EC 7.1.2.2, 3.6.3.14
   H2O + ATP => Phosphate + H+ + ADP  (cytosol)
   Genes: NC_010628_1_6021004_6022416 or NC_010628_1_1018547_1017063 or NC_010628_1_1054038_1054808 or NC_010628_1_3393482_3395239 or NC_010628_1_5156627_5155875 or NC_010628_1_5157981_5157202 or NC_010628_1_5203487_5204953 or NC_010628_1_5897010_5896237 or NC_010628_1_5921356_5920196 or NC_010628_1_6645883_6647358 or NC_010628_1_6647780_6649246 or NC_010628_1_7094219_7092741 or NC_010628_1_7277148_7278608 or NC_010628_1_8145665_8144184
   KEGG R00086; MetaNetX MNXR96131

2. ABC-type manganese permease complex, EC 3.6.3.35, 3.A.1.15.-, 7.2.2.c
   H2O [cytosol] + ATP [cytosol] + Mn2+ [extracellular space] => Phosphate [cytosol] + H+ [cytosol] + ADP [cytosol] + Mn2+ [cytosol]
   Genes: NC_010628_1_3390893_3389646 or NC_010628_1_6101424_6102413 or NC_010628_1_7640115_7637308 or NC_010628_1_7781512_7782591

3. ATP phosphohydrolase (molybdate-importing), EC 3.6.3.29, 3.A.1.8.-
   H2O [cytosol] + ATP [cytosol] + Molybdate [extracellular space] => Phosphate [cytosol] + H+ [cytosol] + ADP [cytosol] + Molybdate [cytosol]
   Genes: NC_010628_1_6766852_6767982
   MetaNetX MNXR101689

Genes: NC_010628_1_6021004_6022416, NC_010628_1_1018547_1017063, NC_010628_1_1054038_1054808, NC_010628_1_3393482_3395239, NC_010628_1_5156627_5155875, NC_010628_1_5157981_5157202, NC_010628_1_5203487_5204953, NC_010628_1_5897010_5896237, NC_010628_1_5921356_5920196, NC_010628_1_6645883_6647358, NC_010628_1_6647780_6649246, NC_010628_1_7094219_7092741, NC_010628_1_7277148_7278608, NC_010628_1_8145665_8144184, NC_010628_1_3390893_3389646, NC_010628_1_6101424_6102413, NC_010628_1_7640115_7637308, NC_010628_1_7781512_7782591, NC_010628_1_6766852_6767982